Transport in an organism or community that the file does not name
Subsystem of AAA044D11_SEED_model (joshamilton/Hamilton_acI_2017), a genome-scale metabolic model of an organism or community that the file does not name. It holds 60 reactions and 66 genes.
The model file names no subsystems; reactions are grouped by the subsystem or pathway that their identifiers have in BiGG, VMH, KEGG or MetaCyc, so a group may be only a fragment of its pathway.

- ATP [cytosol_0] + H2O [cytosol_0] + met-L-ala-L [extracellular_0] -> H+ [cytosol_0] + Phosphate [cytosol_0] + ADP [cytosol_0] + met-L-ala-L [cytosol_0]. Dipeptide transport via ABC system (met-ala) (EC 3.A.1.5.-), encoded by AAA044D11_CDS_1687 or AAA044D11_CDS_1685 or (AAA044D11_CDS_1688 or AAA044D11_CDS_2045) or AAA044D11_CDS_1684.
- ATP [cytosol_0] + H2O [cytosol_0] + L-Valine [extracellular_0] -> H+ [cytosol_0] + Phosphate [cytosol_0] + ADP [cytosol_0] + L-Valine [cytosol_0]. L-Valine-ABC transport (EC 3.6.3.22), encoded by AAA044D11_CDS_2312 or (AAA044D11_CDS_1385 or AAA044D11_CDS_1539) or (AAA044D11_CDS_1459 or AAA044D11_CDS_1383 or AAA044D11_CDS_1541) or (AAA044D11_CDS_1386 or AAA044D11_CDS_2311 or AAA044D11_CDS_1538 or AAA044D11_CDS_1460) or (AAA044D11_CDS_1458 or AAA044D11_CDS_1540 or AAA044D11_CDS_1384).
- ATP [cytosol_0] + H2O [cytosol_0] + Ala-Leu [extracellular_0] -> H+ [cytosol_0] + Phosphate [cytosol_0] + ADP [cytosol_0] + Ala-Leu [cytosol_0]. Dipeptide transport via ABC system (ala-leu) (EC 3.6.3.23, 3.A.1.5.-), encoded by AAA044D11_CDS_1687 or AAA044D11_CDS_1685 or (AAA044D11_CDS_1688 or AAA044D11_CDS_2045) or AAA044D11_CDS_1684.
- ATP [cytosol_0] + H2O [cytosol_0] + Thyminose [extracellular_0] -> H+ [cytosol_0] + Phosphate [cytosol_0] + Thyminose [cytosol_0] + ADP [cytosol_0]. Deoxyribose transport via ABC system (EC 3.6.3.17), encoded by unknown gene and AAA044D11_CDS_1389 and (AAA044D11_CDS_1388 or AAA044D11_CDS_2290) and unknown gene.
- ATP [cytosol_0] + Gly-Cys [extracellular_0] + H2O [cytosol_0] -> Gly-Cys [cytosol_0] + Phosphate [cytosol_0] + ADP [cytosol_0]. Gly-Cys ABC transporters (EC 3.A.1.5.-), encoded by AAA044D11_CDS_1687 or AAA044D11_CDS_1685 or (AAA044D11_CDS_1688 or AAA044D11_CDS_2045) or AAA044D11_CDS_1684.
- 2 H+ [extracellular_0] + NADP [cytosol_0] + NADH [cytosol_0] <-> 2 H+ [cytosol_0] + NAD [cytosol_0] + NADPH [cytosol_0]. NAD(P) transhydrogenase (EC 1.6.1.1), encoded by AAA044D11_CDS_2204 and (AAA044D11_CDS_2203 or AAA044D11_CDS_2202).
- ATP [cytosol_0] + H2O [cytosol_0] + Vitamin B12 [extracellular_0] -> H+ [cytosol_0] + Phosphate [cytosol_0] + Vitamin B12 [cytosol_0] + ADP [cytosol_0]. Vitamin ABC transport, encoded by unknown gene and AAA044D11_CDS_2267 and unknown gene.
- ATP [cytosol_0] + H2O [cytosol_0] + Phosphate [extracellular_0] <-> H+ [cytosol_0] + 2 Phosphate [cytosol_0] + ADP [cytosol_0]. Orthophosphate-ABC transport (EC 3.6.3.27, 3.A.1.7.-, 7.3.2.1), encoded by AAA044D11_CDS_1803 and AAA044D11_CDS_1801 and AAA044D11_CDS_1802 and AAA044D11_CDS_1804.
- 2 H+ [cytosol_0] + 0.5 O2 [cytosol_0] + Menaquinol 8 [cytosol_0] -> 2 H+ [extracellular_0] + H2O [cytosol_0] + Menaquinone 8 [cytosol_0]. cytochrome oxidase bd (menaquinol-8: 2 protons), encoded by AAA044D11_CDS_2281 or AAA044D11_CDS_2282.
- ATP [cytosol_0] + H2O [cytosol_0] + Gly-Tyr [extracellular_0] -> Phosphate [cytosol_0] + ADP [cytosol_0] + Gly-Tyr [cytosol_0]. Gly-Try ABC transporters (EC 3.A.1.5.-), encoded by AAA044D11_CDS_1687 or AAA044D11_CDS_1685 or (AAA044D11_CDS_1688 or AAA044D11_CDS_2045) or AAA044D11_CDS_1684.
- 4.5 H+ [cytosol_0] + Ubiquinone-8 [cytosol_0] + NADH [cytosol_0] <-> 3.5 H+ [extracellular_0] + Ubiquinol-8 [cytosol_0] + NAD [cytosol_0]. NADH dehydrogenase (ubiquinone-8 & 3.5 protons) (EC 1.6.5.3), encoded by AAA044D11_CDS_1358 and AAA044D11_CDS_1359 and AAA044D11_CDS_1357 and AAA044D11_CDS_1361 and AAA044D11_CDS_1352 and AAA044D11_CDS_1355 and AAA044D11_CDS_1349 and AAA044D11_CDS_1356 and AAA044D11_CDS_1360 and AAA044D11_CDS_1353 and AAA044D11_CDS_1354 and AAA044D11_CDS_1350 and AAA044D11_CDS_1348 and AAA044D11_CDS_1351.
- H+ [extracellular_0] + L-Lysine [cytosol_0] <-> H+ [cytosol_0] + L-Lysine [extracellular_0]. LYSt3r, encoded by AAA044D11_CDS_2301.
- ATP [cytosol_0] + Glycerol-3-phosphate [extracellular_0] + H2O [cytosol_0] -> H+ [cytosol_0] + Glycerol-3-phosphate [cytosol_0] + Phosphate [cytosol_0] + ADP [cytosol_0]. sn-Glycerol ABC transport (EC 3.6.3.20, 7.6.2.j), encoded by AAA044D11_CDS_1196.
- H+ [extracellular_0] + K+ [cytosol_0] <-> H+ [cytosol_0] + K+ [extracellular_0]. potassium transport out via proton antiport (EC 2.A.37.-.-), encoded by AAA044D11_CDS_329 or AAA044D11_CDS_1490.
- ATP [cytosol_0] + H2O [cytosol_0] + Cys-Gly [extracellular_0] -> H+ [cytosol_0] + Phosphate [cytosol_0] + ADP [cytosol_0] + Cys-Gly [cytosol_0]. Dipeptide transport via ABC system (cgly) (EC 3.6.3.23, 3.A.1.5.-), encoded by AAA044D11_CDS_1687 or AAA044D11_CDS_1685 or (AAA044D11_CDS_1688 or AAA044D11_CDS_2045) or AAA044D11_CDS_1684.
- ATP [cytosol_0] + H2O [cytosol_0] + ala-L-glu-L [extracellular_0] -> H+ [cytosol_0] + Phosphate [cytosol_0] + ADP [cytosol_0] + ala-L-glu-L [cytosol_0]. Dipeptide transport via ABC system (ala-glu) (EC 3.A.1.5.-), encoded by AAA044D11_CDS_1687 or AAA044D11_CDS_1685 or (AAA044D11_CDS_1688 or AAA044D11_CDS_2045) or AAA044D11_CDS_1684.
- gly-asp-L [extracellular_0] + ATP [cytosol_0] + H2O [cytosol_0] -> H+ [cytosol_0] + gly-asp-L [cytosol_0] + Phosphate [cytosol_0] + ADP [cytosol_0]. Dipeptide transport via ABC system (gly-asp) (EC 3.6.3.23), encoded by AAA044D11_CDS_1687 or AAA044D11_CDS_1685 or (AAA044D11_CDS_1688 or AAA044D11_CDS_2045) or AAA044D11_CDS_1684.
- 2.5 H+ [cytosol_0] + Ubiquinol-8 [cytosol_0] + 0.5 O2 [cytosol_0] -> 2.5 H+ [extracellular_0] + H2O [cytosol_0] + Ubiquinone-8 [cytosol_0]. cytochrome oxidase bo3 (ubiquinol-8: 2.5 protons), encoded by unknown genes and AAA044D11_CDS_2282 and AAA044D11_CDS_2281 and unknown gene.
- 6 H+ [cytosol_0] + 2 Cytochrome c2+ [cytosol_0] + 0.5 O2 [cytosol_0] <-> 4 H+ [extracellular_0] + H2O [cytosol_0] + 2 Cytochrome c3+ [cytosol_0]. cytochrome-c oxidase (H+/e- = 2) (EC 1.9.3.1), encoded by unknown gene and AAA044D11_CDS_2284 and (AAA044D11_CDS_2278 or AAA044D11_CDS_1291) and (AAA044D11_CDS_2277 or AAA044D11_CDS_1292).
- ATP [cytosol_0] + H2O [cytosol_0] + Ala-His [extracellular_0] -> H+ [cytosol_0] + Phosphate [cytosol_0] + Ala-His [cytosol_0] + ADP [cytosol_0]. Dipeptide transport via ABC system (ala-his) (EC 3.6.3.23, 3.A.1.5.-), encoded by AAA044D11_CDS_1687 or AAA044D11_CDS_1685 or (AAA044D11_CDS_1688 or AAA044D11_CDS_2045) or AAA044D11_CDS_1684.
- ATP [cytosol_0] + Gly-Leu [extracellular_0] + H2O [cytosol_0] -> Gly-Leu [cytosol_0] + Phosphate [cytosol_0] + ADP [cytosol_0]. Gly-Leu ABC transporters (EC 3.A.1.5.-), encoded by AAA044D11_CDS_1687 or AAA044D11_CDS_1685 or (AAA044D11_CDS_1688 or AAA044D11_CDS_2045) or AAA044D11_CDS_1684.
- ATP [cytosol_0] + H2O [cytosol_0] + ala-L-asp-L [extracellular_0] -> H+ [cytosol_0] + Phosphate [cytosol_0] + ADP [cytosol_0] + ala-L-asp-L [cytosol_0]. Dipeptide transport via ABC system (ala-asp) (EC 3.6.3.23, 3.A.1.5.-), encoded by AAA044D11_CDS_1687 or AAA044D11_CDS_1685 or (AAA044D11_CDS_1688 or AAA044D11_CDS_2045) or AAA044D11_CDS_1684.
- ATP [cytosol_0] + H2O [cytosol_0] + Ala-Gln [extracellular_0] -> H+ [cytosol_0] + Phosphate [cytosol_0] + ADP [cytosol_0] + Ala-Gln [cytosol_0]. Dipeptide transport via ABC system (ala-gln) (EC 3.6.3.23, 3.A.1.5.-), encoded by AAA044D11_CDS_1687 or AAA044D11_CDS_1685 or (AAA044D11_CDS_1688 or AAA044D11_CDS_2045) or AAA044D11_CDS_1684.
- ATP [cytosol_0] + H2O [cytosol_0] + L-Isoleucine [extracellular_0] -> H+ [cytosol_0] + Phosphate [cytosol_0] + ADP [cytosol_0] + L-Isoleucine [cytosol_0]. L-Isoleucine-ABC transport (EC 3.6.3.22), encoded by AAA044D11_CDS_2312 or (AAA044D11_CDS_1385 or AAA044D11_CDS_1539) or (AAA044D11_CDS_1459 or AAA044D11_CDS_1383 or AAA044D11_CDS_1541) or (AAA044D11_CDS_1458 or AAA044D11_CDS_1540 or AAA044D11_CDS_1384) or (AAA044D11_CDS_1386 or AAA044D11_CDS_2311 or AAA044D11_CDS_1538 or AAA044D11_CDS_1460).
- D-Glucose [extracellular_0] + ATP [cytosol_0] + H2O [cytosol_0] -> D-Glucose [cytosol_0] + H+ [cytosol_0] + Phosphate [cytosol_0] + ADP [cytosol_0]. D-Glucose-ABC transport (EC 7.5.2.-), encoded by unknown genes and AAA044D11_CDS_2157.
- NH3 [extracellular_0] <-> NH3 [cytosol_0]. Ammonia transport via diffusion, encoded by AAA044D11_CDS_1798 or AAA044D11_CDS_1476.
- ATP [cytosol_0] + H2O [cytosol_0] + L-Arabinose [extracellular_0] -> H+ [cytosol_0] + Phosphate [cytosol_0] + L-Arabinose [cytosol_0] + ADP [cytosol_0]. L-Arabinose-ABC transport, encoded by unknown genes and AAA044D11_CDS_2157.
- ATP [cytosol_0] + H2O [cytosol_0] + L-Leucine [extracellular_0] -> H+ [cytosol_0] + Phosphate [cytosol_0] + ADP [cytosol_0] + L-Leucine [cytosol_0]. L-Leucine-ABC transport (EC 3.6.3.22), encoded by AAA044D11_CDS_2312 or (AAA044D11_CDS_1385 or AAA044D11_CDS_1539) or (AAA044D11_CDS_1459 or AAA044D11_CDS_1383 or AAA044D11_CDS_1541) or (AAA044D11_CDS_1458 or AAA044D11_CDS_1540 or AAA044D11_CDS_1384) or (AAA044D11_CDS_1386 or AAA044D11_CDS_2311 or AAA044D11_CDS_1538 or AAA044D11_CDS_1460).
- HYXN [extracellular_0] + H+ [extracellular_0] <-> HYXN [cytosol_0] + H+ [cytosol_0]. Hypoxanthine ion-coupled transport, encoded by AAA044D11_CDS_2248.
- ATP [cytosol_0] + H2O [cytosol_0] + Fe2+ [extracellular_0] -> H+ [cytosol_0] + Phosphate [cytosol_0] + Fe2+ [cytosol_0] + ADP [cytosol_0]. iron (II) transport via ABC system, encoded by unknown gene.
- Cl- [extracellular_0] <-> Cl- [cytosol_0]. chlorideion transport out via diffusion, encoded by unknown gene.
- ATP [cytosol_0] + H2O [cytosol_0] + BIOT [extracellular_0] -> H+ [cytosol_0] + Phosphate [cytosol_0] + BIOT [cytosol_0] + ADP [cytosol_0]. Biotin ABC transporter, encoded by AAA044D11_CDS_1346.
- ATP [cytosol_0] + H2O [cytosol_0] + gly-glu-L [extracellular_0] -> H+ [cytosol_0] + Phosphate [cytosol_0] + gly-glu-L [cytosol_0] + ADP [cytosol_0]. Dipeptide transport via ABC system (gly-glu), encoded by AAA044D11_CDS_1687 or AAA044D11_CDS_1685 or (AAA044D11_CDS_1688 or AAA044D11_CDS_2045) or AAA044D11_CDS_1684.
- H+ [extracellular_0] + Mn2+ [extracellular_0] -> H+ [cytosol_0] + Mn2+ [cytosol_0]. manganese transport in via proton symport (EC 2.A.55.-.-), encoded by AAA044D11_CDS_1168.
- K+ [extracellular_0] <-> K+ [cytosol_0]. Potassium uptake (EC 1.A.1.-.-), encoded by AAA044D11_CDS_1809.
- ATP [cytosol_0] + H2O [cytosol_0] + Gly-Gln [extracellular_0] -> H+ [cytosol_0] + Phosphate [cytosol_0] + ADP [cytosol_0] + Gly-Gln [cytosol_0]. Dipeptide transport via ABC system (gly-gln) (EC 3.6.3.23, 3.A.1.5.-), encoded by AAA044D11_CDS_1687 or AAA044D11_CDS_1685 or (AAA044D11_CDS_1688 or AAA044D11_CDS_2045) or AAA044D11_CDS_1684.
- gly-asn-L [extracellular_0] + ATP [cytosol_0] + H2O [cytosol_0] -> H+ [cytosol_0] + gly-asn-L [cytosol_0] + Phosphate [cytosol_0] + ADP [cytosol_0]. Dipeptide transport via ABC system (gly-asn) (EC 3.A.1.5.-), encoded by AAA044D11_CDS_1687 or AAA044D11_CDS_1685 or (AAA044D11_CDS_1688 or AAA044D11_CDS_2045) or AAA044D11_CDS_1684.
- Cytosine [extracellular_0] + H+ [extracellular_0] <-> Cytosine [cytosol_0] + H+ [cytosol_0]. cytosine transport in via proton symport, encoded by AAA044D11_CDS_1289.
- Ni2+ [extracellular_0] + ATP [cytosol_0] + H2O [cytosol_0] -> Ni2+ [cytosol_0] + H+ [cytosol_0] + Phosphate [cytosol_0] + ADP [cytosol_0]. Nickel-ABC transport (EC 3.6.3.24, 7.2.2.i), encoded by AAA044D11_CDS_1527.
- H+ [extracellular_0] + Sulfate [extracellular_0] <-> H+ [cytosol_0] + Sulfate [cytosol_0]. sulfate transport in via proton symport (EC 2.A.53.-.-), encoded by AAA044D11_CDS_2209 or AAA044D11_CDS_2210.
- ATP [cytosol_0] + H2O [cytosol_0] + L-alanylglycine [extracellular_0] -> H+ [cytosol_0] + Phosphate [cytosol_0] + L-alanylglycine [cytosol_0] + ADP [cytosol_0]. Dipeptide transport via ABC system (ala-gly) (EC 3.6.3.23, 3.A.1.5.-), encoded by AAA044D11_CDS_1687 or AAA044D11_CDS_1685 or (AAA044D11_CDS_1688 or AAA044D11_CDS_2045) or AAA044D11_CDS_1684.
- ATP [cytosol_0] + H2O [cytosol_0] + Cbl [extracellular_0] -> H+ [cytosol_0] + Phosphate [cytosol_0] + Cbl [cytosol_0] + ADP [cytosol_0]. Cob(1)alamin transport via ABC system (EC 3.6.3.33), encoded by unknown genes and AAA044D11_CDS_2267 and unknown gene.
- H+ [extracellular_0] + Thiamin [extracellular_0] <-> H+ [cytosol_0] + Thiamin [cytosol_0]. Thiamine transport in via proton symport, encoded by AAA044D11_CDS_1289.
- H+ [cytosol_0] + Na+ [extracellular_0] <-> H+ [extracellular_0] + Na+ [cytosol_0]. Proton sodium antiport, encoded by AAA044D11_CDS_2280.
- ATP [cytosol_0] + Gly-Met [extracellular_0] + H2O [cytosol_0] -> H+ [cytosol_0] + Gly-Met [cytosol_0] + Phosphate [cytosol_0] + ADP [cytosol_0]. Dipeptide transport via ABC system (gly-met) (EC 3.6.3.23, 3.A.1.5.-), encoded by AAA044D11_CDS_1687 or AAA044D11_CDS_1685 or (AAA044D11_CDS_1688 or AAA044D11_CDS_2045) or AAA044D11_CDS_1684.
- Uracil [extracellular_0] + H+ [extracellular_0] <-> Uracil [cytosol_0] + H+ [cytosol_0]. Uracil ion-coupled transport (EC 2.A.40.-.-), encoded by AAA044D11_CDS_1289.
- ATP [cytosol_0] + Maltose [extracellular_0] + H2O [cytosol_0] -> H+ [cytosol_0] + Maltose [cytosol_0] + Phosphate [cytosol_0] + ADP [cytosol_0]. Maltose-ABC transport (EC 3.6.3.18, 3.6.3.19, 3.A.1.1.-), encoded by unknown genes and AAA044D11_CDS_2157.
- Gly-Phe [extracellular_0] + ATP [cytosol_0] + H2O [cytosol_0] -> Gly-Phe [cytosol_0] + Phosphate [cytosol_0] + ADP [cytosol_0]. Gly-Phe ABC transporters (EC 3.A.1.5.-), encoded by AAA044D11_CDS_1687 or AAA044D11_CDS_1685 or (AAA044D11_CDS_1688 or AAA044D11_CDS_2045) or AAA044D11_CDS_1684.
- Urea [extracellular_0] <-> Urea [cytosol_0]. Urea transport via facilitate diffusion, encoded by unknown gene.
- ATP [cytosol_0] + H2O [cytosol_0] + Vitamin B12r [extracellular_0] -> H+ [cytosol_0] + Phosphate [cytosol_0] + Vitamin B12r [cytosol_0] + ADP [cytosol_0]. Cobalamin uptake in via ABC transport (EC 3.6.3.33), encoded by unknown gene and AAA044D11_CDS_2267 and unknown gene.
- ATP [cytosol_0] + H2O [cytosol_0] + ala-L-Thr-L [extracellular_0] -> H+ [cytosol_0] + Phosphate [cytosol_0] + ala-L-Thr-L [cytosol_0] + ADP [cytosol_0]. Dipeptide transport via ABC system (ala-thr) (EC 3.A.1.5.-), encoded by AAA044D11_CDS_1687 or AAA044D11_CDS_1685 or (AAA044D11_CDS_1688 or AAA044D11_CDS_2045) or AAA044D11_CDS_1684.
- ATP [cytosol_0] + gly-pro-L [extracellular_0] + H2O [cytosol_0] -> H+ [cytosol_0] + gly-pro-L [cytosol_0] + Phosphate [cytosol_0] + ADP [cytosol_0]. Dipeptide transport via ABC system (gly-pro-L) (EC 3.A.1.5.-), encoded by AAA044D11_CDS_1687 or AAA044D11_CDS_1685 or (AAA044D11_CDS_1688 or AAA044D11_CDS_2045) or AAA044D11_CDS_1684.
- Allantoin [extracellular_0] + H+ [extracellular_0] <-> Allantoin [cytosol_0] + H+ [cytosol_0]. allantoin transport in via proton symport, encoded by AAA044D11_CDS_1289.
- ATP [cytosol_0] + H2O [cytosol_0] + Mg [extracellular_0] -> H+ [cytosol_0] + Phosphate [cytosol_0] + ADP [cytosol_0] + Mg [cytosol_0]. magnesium transport via ABC system (EC 3.6.3.2, 7.2.2.m), encoded by unknown gene.
- fe3 [extracellular_0] + ATP [cytosol_0] + H2O [cytosol_0] -> fe3 [cytosol_0] + H+ [cytosol_0] + Phosphate [cytosol_0] + ADP [cytosol_0]. Fe3+-ABC transport (EC 3.6.3.30, 7.2.2.e), encoded by unknown gene.
- H2O [cytosol_0] -> H2O [extracellular_0]. H2Ot5, encoded by unknown gene.
- CO2 [extracellular_0] <-> CO2 [cytosol_0]. CO2 transport via diffusion, encoded by unknown gene.
- O2 [extracellular_0] <-> O2 [cytosol_0]. O2 transport via diffusion, encoded by unknown gene.
- D-Ribose [extracellular_0] + ATP [cytosol_0] + H2O [cytosol_0] -> H+ [cytosol_0] + D-Ribose [cytosol_0] + Phosphate [cytosol_0] + ADP [cytosol_0]. D-Ribose ABC transport (EC 3.6.3.17), encoded by unknown gene and AAA044D11_CDS_1389 and (AAA044D11_CDS_1388 or AAA044D11_CDS_2290) and unknown gene.
- D-Ribose [cytosol_0] + ATP [cytosol_0] + H2O [cytosol_0] -> H+ [cytosol_0] + D-Ribose [extracellular_0] + Phosphate [cytosol_0] + ADP [cytosol_0]. D-ribose transport out via ABC system (EC 3.A.1.2.-), encoded by unknown gene and AAA044D11_CDS_1389 and (AAA044D11_CDS_1388 or AAA044D11_CDS_2290) and unknown gene.